ModelinRefCondition_4ahmmp (SystemsBioinformatics/cbmpy): Carotenoid biosynthesis
Organism: an organism or community that the file does not name
13 reactions.
The model file names no subsystems; reactions are grouped by the subsystem or pathway that their identifiers have in BiGG, VMH, KEGG or MetaCyc, so a group may be only a fragment of its pathway.

- 2 Geranylgeranyl diphosphate => Diphosphate + Prephytoene diphosphate in the cytosol. Geranylgeranyl-diphosphate_geranylgeranyl-diphosphate geranylgeranyltransferase (EC 2.5.1.32, 2.5.1.99), no gene assigned.
- Prephytoene diphosphate => Diphosphate + Phytoene in the cytosol. prephytoene diphosphate_geranylgeranyl-diphosphategeranylgeranyltransferase, no gene assigned.
- NAD+ + Phytoene => H+ + NADH + Phytofluene in the cytosol. Phytoene dehydrogenase, no gene assigned.
- NADP+ + Phytofluene => H+ + NADPH + zeta-Carotene in the cytosol. Phytofluene dehydrogenase(2), no gene assigned.
- H+ + O2 + NADPH + zeta-Carotene => 2 H2O + NADP+ + Neurosporene in the cytosol. zeta-carotene desaturase, no gene assigned.
- H+ + O2 + NADPH + Neurosporene => 2 H2O + NADP+ + Lycopene in the cytosol. zeta-carotene desaturase(2), no gene assigned.
- Lycopene => gamma-Carotene in the cytosol. Lycopene cyclase (EC 5.5.1.19), no gene assigned.
- gamma-Carotene => beta-Carotene in the cytosol. gamma carotene bcyclase (EC 5.5.1.19), no gene assigned.
- O2 + beta-Carotene => H2O + Echinenone in the cytosol. beta-carotene ketolase (EC 1.13.99, 1.14.99), no gene assigned.
- H+ + O2 + NADPH + beta-Carotene => H2O + NADP+ + beta-Cryptoxanthin in the cytosol. beta-carotene hydroxylase, no gene assigned.
- H+ + O2 + NADPH + beta-Cryptoxanthin => H2O + NADP+ + Zeaxanthin in the cytosol. beta-carotene hydroxylase, no gene assigned.
- NAD+ + Phytofluene => H+ + NADH + zeta-Carotene in the cytosol. Phytofluene dehydrogenase, no gene assigned.
- NADP+ + Phytoene => H+ + NADPH + Phytofluene in the cytosol. Phytoene dehydrogenase(2), no gene assigned.